One subsystem of 469616.30 (emmamglass/PATHGENN), a genome-scale metabolic model of Fusobacterium mortiferum ATCC 9817: 14 reactions and 19 genes.
The model file names no subsystems; reactions are grouped by the subsystem or pathway that their identifiers have in BiGG, VMH, KEGG or MetaCyc, so a group may be only a fragment of its pathway.
The model names genes by KEGG entries, such as pcl:Pcal_1612. These are probably homologs, not this organism's own genes.

1. Alanine--Glyoxylate Aminotransferase, EC 2.6.1.44
   L-Alanine + Glyoxalate ⇌ Pyruvate + Glycine  (cytosol)
   Genes: pcl:Pcal_1612

2. (S)-1-Pyrroline-5-Carboxylate:Nadp+ Oxidoreductase, EC 1.5.1.12
   2 H2O + NADP + 1-Pyrroline-5-carboxylate ⇌ NADPH + L-Glutamate + H+  (cytosol)

3. Glutamate Dehydrogenase 2, EC 1.4.1.3, 1.4.1.4
   H2O + NADP + L-Glutamate ⇌ NADPH + NH3 + 2-Oxoglutarate + H+  (cytosol)
   Genes: fmo:C4N19_06155 or fmo:C4N19_10325

4. 2-oxoglutarate-glutamate aminotransferase, EC 2.6.1.1
   2-Oxoglutarate + L-Aspartate ⇌ L-Glutamate + Oxaloacetate  (cytosol)
   Genes: fmo:C4N19_10140

5. Glutamate-Ammonia Ligase, EC 6.3.1.2
   ATP + NH3 + L-Glutamate → ADP + Phosphate + L-Glutamine + H+  (cytosol)
   Genes: fmo:C4N19_05110

6. Glucosamine--Fructose-6-Phosphate Aminotransferase (Isomerizing), EC 2.6.1.16
   L-Glutamine + D-fructose-6-phosphate ⇌ L-Glutamate + D-Glucosamine phosphate  (cytosol)
   Genes: lfb:C1X05_09295 or fmo:C4N19_06760

7. GOGAT, EC 1.4.1.13
   NADP + 2 L-Glutamate ⇌ NADPH + 2-Oxoglutarate + L-Glutamine + H+  (cytosol)
   Genes: fmo:C4N19_10325

8. GLUN, EC 3.5.1.2, 3.5.1.38, 6.3.5.4
   H2O + L-Glutamine → NH3 + L-Glutamate  (cytosol)
   Genes: fmo:C4N19_10820 or fmo:C4N19_10825 or fmo:C4N19_05230

9. L-Aspartate:ammonia ligase (AMP-forming), EC 6.3.1.1, 6.3.5.4
   L-Aspartate + ATP + NH3 → L-Asparagine + PPi + AMP + 2 H+  (cytosol)
   Genes: fmo:C4N19_13225

10. ASNN, EC 3.5.1.1, 3.5.1.38
   H2O + L-Asparagine → NH3 + L-Aspartate  (cytosol)
   Genes: frc:KX01_641 or fmo:C4N19_07520 or oan:Oant_0630

11. L-ASPARTATE-OXIDASE-RXN, EC 1.4.3.16, 1.4.3.2
   H2O + O2 + L-Aspartate → NH3 + H2O2 + Oxaloacetate  (cytosol)
   Genes: fmo:C4N19_07630 or mbf:BHV42_08210

12. ARGSS, EC 6.3.4.5
   Citrulline + ATP + L-Aspartate → PPi + AMP + 2 H+ + L-Argininosuccinate  (cytosol)
   Genes: fmo:C4N19_01045

13. 2-(Nomega-L-arginino)succinate arginine-lyase (fumarate-forming), EC 4.3.2.1
   L-Argininosuccinate ⇌ L-Arginine + Fumarate  (cytosol)
   Genes: fmo:C4N19_03170

14. L-Aspartate ammonia-lyase, EC 3.5.1.38, 4.3.1.1
   L-Aspartate ⇌ NH3 + Fumarate  (cytosol)
   Genes: fmo:C4N19_07515

Genes: fmo:C4N19_13225, fmo:C4N19_03170, frc:KX01_641, fmo:C4N19_07520, oan:Oant_0630, fmo:C4N19_06155, fmo:C4N19_10325, fmo:C4N19_10140, fmo:C4N19_05110, lfb:C1X05_09295, fmo:C4N19_06760, fmo:C4N19_07630, mbf:BHV42_08210, fmo:C4N19_01045, fmo:C4N19_10820, fmo:C4N19_10825, fmo:C4N19_05230, pcl:Pcal_1612, fmo:C4N19_07515

Subsystem: Alanine, aspartate and glutamate metabolism